ecModel (SysBioChalmers/EnzymeConstrained_humanModels): Ubiquinone synthesis
Organism: Homo sapiens
9 reactions and 3 genes.

- 4-hydroxyphenylpyruvate + H+ + NADH -> NAD+ + 4-hydroxyphenyllactate in the mitochondria. 3- (4-Hydroxyphenyl-)Lactate Formation (EC 1.1.1.222, 1.1.1.237), no gene assigned.
- 4-hydroxyphenyllactate -> H2O + 4-coumarate in the mitochondria. 4-Hydroxycinnamate Formation (EC 4.2.1.-), no gene assigned.
- ATP + CoA + 4-coumarate -> AMP + PPi + 4-coumaroyl-CoA in the mitochondria. P-Coumaroyl Coenzyme A Formation (EC 6.2.1.12), no gene assigned.
- CoA + H2O + NAD+ + 4-coumaroyl-CoA -> acetyl-CoA + H+ + NADH + 4-hydroxybenzoyl-CoA in the mitochondria. 4-Hydroxybenzoyl Coenzyme A Formation, no gene assigned.
- H2O + 4-hydroxybenzoyl-CoA -> 4-hydroxybenzoate + CoA + H+ in the mitochondria. 4-Hydroxybenzoate Formation (EC 3.1.2.23), no gene assigned.
- 2-methoxy-6-(all-trans-decaprenyl)phenol [mitochondria] + O2 [mitochondria] + 1.7147e-05 prot_Q9Y2Z9 [extracellular] -> H2O [mitochondria] + 2-Decaprenyl-6-Methoxy-1,4-Benzoquinone [mitochondria]. Ubiquinone Biosynthesis Monooxgenase Coq6 (No1), encoded by COQ6.
- SAM + 2-Decaprenyl-6-Methoxy-1,4-Benzoquinone -> H+ + SAH + 2-Decaprenyl-6-Methoxy-3-Methyl-1,4-Benzoquinone in the mitochondria. Ubiquinone Biosynthesis Methyltransferase Coq5, no gene assigned.
- H+ [mitochondria] + NADPH [mitochondria] + O2 [mitochondria] + 2-Decaprenyl-6-Methoxy-3-Methyl-1,4-Benzoquinone [mitochondria] + 1.177e-05 prot_Q99807 [extracellular] -> H2O [mitochondria] + NADP+ [mitochondria] + 2-Decaprenyl-5-Hydroxy-6-Methoxy-3-Methyl-1,4-Benzoquinone [mitochondria]. Ubiquinone Biosynthesis Coq7 (No1), encoded by COQ7.
- SAM [mitochondria] + 2-Decaprenyl-5-Hydroxy-6-Methoxy-3-Methyl-1,4-Benzoquinone [mitochondria] + 3.1566e-06 prot_Q9NZJ6 [extracellular] -> H+ [mitochondria] + SAH [mitochondria] + ubiquinone [mitochondria]. Methyltransferase Coq3 (No1), encoded by COQ3.